One subsystem of Model Exported from COBRA Toolbox (emilpaulitz/PCM), a genome-scale metabolic model of an organism or community that the file does not name: 151 reactions and 9 genes.

- [FA0705] CoA 16:0 [Palmitoyl-CoA] [outerChloroplastEnvelopeMembrane] + 0.0225615 prot_G00366 [chloroplast] -> [FA0705] CoA 16:0 [Palmitoyl-CoA] [cytosol]. ABC Acyl Transporter D family member 2, chloroplastic (EC 7.-.-.-), encoded by ATSah_0_1G50700.
- [FA0705] CoA 18:0 [Stearoyl-CoA] [outerChloroplastEnvelopeMembrane] + 0.0225615 prot_G00366 [chloroplast] -> [FA0705] CoA 18:0 [Stearoyl-CoA] [cytosol]. ABC Acyl Transporter D family member 2, chloroplastic (EC 7.-.-.-), encoded by ATSah_0_1G50700.
- [FA0705] CoA 18:1(9Z) [Oleoyl-CoA] [outerChloroplastEnvelopeMembrane] + 0.0225615 prot_G00366 [chloroplast] -> [FA0705] CoA 18:1(9Z) [Oleoyl-CoA] [cytosol]. ABC Acyl Transporter D family member 2, chloroplastic (EC 7.-.-.-), encoded by ATSah_0_1G50700.
- [FA0705] CoA 18:2(9Z,12Z) [Linoleoyl-CoA] [chloroplastMembrane] + 0.0225615 prot_G00366 [chloroplast] -> [FA0705] CoA 18:2(9Z,12Z) [Linoleoyl-CoA] [cytosol]. fatty acid binding proteins (EC 7.-.-.-), encoded by ATSah_0_1G50700.
- [FA0705] CoA 18:3(9Z,12Z,15Z) [Linolenoyl-CoA] [chloroplastMembrane] + 0.0225615 prot_G00366 [chloroplast] -> [FA0705] CoA 18:3(9Z,12Z,15Z) [Linolenoyl-CoA] [cytosol]. fatty acid binding proteins (EC 7.-.-.-), encoded by ATSah_0_1G50700.
- [FA0101] FA 16:0 [chloroplast] + 0.0144302 prot_G00755 [chloroplast] -> [FA0101] FA 16:0 [outerChloroplastEnvelopeMembrane]. protein FATTY ACID EXPORT 1, chloroplastic, encoded by ATSah_0_3G52330.
- [FA0101] FA 18:0 [chloroplast] + 0.0144302 prot_G00755 [chloroplast] -> [FA0101] FA 18:0 [outerChloroplastEnvelopeMembrane]. protein FATTY ACID EXPORT 1, chloroplastic, encoded by ATSah_0_3G52330.
- [FA0101] FA 18:1(9Z) [chloroplast] + 0.0144302 prot_G00755 [chloroplast] -> [FA0101] FA 18:1(9Z) [outerChloroplastEnvelopeMembrane]. Protein FATTY ACID EXPORT 1, chloroplastic, encoded by ATSah_0_3G52330.
- 3-Aminopropanal [cytosol] -> 3-Aminopropanal [chloroplast]. 3-Aminopropanal transporter, no gene assigned. Uniprot information of subcellular localization of enzymes producing or consuming 3-Aminopropanal
- CO [chloroplast] -> CO [cytosol]. CO diffusion of the chloroplast, no gene assigned. Unclear fate; let CO be exported
- Coenzyme A [cytosol] -> Coenzyme A [chloroplast]. transport, Coenzyme-A, no gene assigned.
- Coenzyme A [chloroplast] -> Coenzyme A [cytosol]. transport, Coenzyme-A (reversible), no gene assigned.
- Fumarate [chloroplast] -> Fumarate [cytosol]. Fum exporter, no gene assigned.
- GDP-L-fucose [chloroplast] -> GDP-L-fucose [cytosol]. Transport of GDP-L-fucose to rest of the cell, no gene assigned. required for cell wall biosynthesis doi.org/10.1104/pp.103.022368
- Orthophosphate [chloroplast] + beta-D-glucose 6-phosphate [cytosol] -> Orthophosphate [cytosol] + beta-D-glucose 6-phosphate [chloroplast]. G6P exporter, no gene assigned.
- Homocysteine [chloroplast] -> Homocysteine [cytosol]. H-Cys exporter, no gene assigned.
- Lysine [chloroplast] -> Lysine [cytosol]. Lys exporter, no gene assigned.
- myo-Inositol [chloroplast] -> myo-Inositol [cytosol]. Transport of myo-Inositol to rest of the cell, no gene assigned. Known to be shared in the whole plant doi.org/10.1105/tpc.10.5.753 doi.org/10.1111/j.1365-3040.1996.tb00023.x
- Methylglyoxal [cytosol] -> Methylglyoxal [chloroplast]. Transport of Methylglyoxal from rest of the cell, no gene assigned. There is evidence for de-toxification of Methylglyoxal, so add import
- N-Acetylserotonin [chloroplast] -> N-Acetylserotonin [cytosol] + Melatonin precursor export pseudo metabolite [chloroplast]. transport of N-Acetylserotonin, no gene assigned.
- Nicotinamide adenine dinucleotide [cytosol] -> Nicotinamide adenine dinucleotide [chloroplast]. NAD transporter, no gene assigned.
- Nicotinamide adenine dinucleotide [chloroplast] -> Nicotinamide adenine dinucleotide [cytosol]. NAD transporter (reversible), no gene assigned.
- Nitrite [cytosol] -> Nitrite [chloroplast]. NO2 transporter, no gene assigned.
- Pyridoxal phosphate [cytosol] -> Pyridoxal phosphate [chloroplast]. Transport of Pyridoxal phosphate; vitamin B6 from rest of the cell, no gene assigned. Biosynthesis is cytosolic (doi.org/10.1073/pnas.0506228102) but B6 and enzymes interconverting its vitamers have been found in chloroplasts (e.g. doi.org/10.1016/j.plaphy.2010.10.003)
- D-Ribose [cytosol] -> D-Ribose [chloroplast]. Polyol transporter 5, no gene assigned.
- 5-Phosphoribosyl 1-pyrophosphate [chloroplast] -> 5-Phosphoribosyl 1-pyrophosphate [cytosol]. PRPP exporter, no gene assigned.
- Phenylalanine [chloroplast] -> Phenylalanine [cytosol]. Phe exporter, no gene assigned.
- (R)-S-Lactoylglutathione [chloroplast] -> (R)-S-Lactoylglutathione [cytosol]. Transport of Lactoylglutathione to rest of the cell, no gene assigned. Evidence for production exists (Q8W593); further pathway unclear; export for metabolism in mitochondria
- Selenohomocysteine [chloroplast] -> Selenohomocysteine [cytosol]. Transport of Selenohomocysteine, no gene assigned.
- Serine [chloroplast] -> Serine [cytosol]. Ser exporter, no gene assigned.
- Succinate [chloroplast] -> Succinate [cytosol]. Transport of Succinate to rest of the cell, no gene assigned. Fate of succinate in chloroplasts of plants is unknown; export it
- [GP1001] PA(16:0/18:2(9Z,12Z)), eukaryotic [outerChloroplastEnvelopeMembrane] + 0.0229252 prot_G00005 [chloroplast] + 0.0224907 prot_G00095 [chloroplast] + 0.0247436 prot_G00796 [chloroplast] + 0.00653419 prot_Q8VY77 [chloroplast] + 0.0376225 prot_Q9M903 [chloroplast] -> [GP1001] PA(16:0/18:2(9Z,12Z)), eukaryotic [chloroplastMembrane]. transport, PA, encoded by ATSah_0_1G28200 and ATSah_0_1G58020 and ATSah_0_3G29500 and At1g27695 and At3g06960.
- [GP1001] PA(18:2(9Z,12Z)/18:2(9Z,12Z)) [outerChloroplastEnvelopeMembrane] + 0.0229252 prot_G00005 [chloroplast] + 0.0224907 prot_G00095 [chloroplast] + 0.0247436 prot_G00796 [chloroplast] + 0.00653419 prot_Q8VY77 [chloroplast] + 0.0376225 prot_Q9M903 [chloroplast] -> [GP1001] PA(18:2(9Z,12Z)/18:2(9Z,12Z)) [chloroplastMembrane]. transport, PA, encoded by ATSah_0_1G28200 and ATSah_0_1G58020 and ATSah_0_3G29500 and At1g27695 and At3g06960.
- [GP1001] PA(18:1(9Z)_18:2(9Z,12Z)) [outerChloroplastEnvelopeMembrane] + 0.0229252 prot_G00005 [chloroplast] + 0.0224907 prot_G00095 [chloroplast] + 0.0247436 prot_G00796 [chloroplast] + 0.00653419 prot_Q8VY77 [chloroplast] + 0.0376225 prot_Q9M903 [chloroplast] -> [GP1001] PA(18:1(9Z)_18:2(9Z,12Z)) [chloroplastMembrane]. transport, PA, encoded by ATSah_0_1G28200 and ATSah_0_1G58020 and ATSah_0_3G29500 and At1g27695 and At3g06960.
- L-Tryptophan [chloroplast] -> L-Tryptophan [cytosol] + Melatonin biosynthesis ex-/import constraint [chloroplast]. transport of tryptophan, no gene assigned.
- 5-Methoxytryptamine [cytosol] + Melatonin biosynthesis ex-/import constraint [chloroplast] -> 5-Methoxytryptamine [chloroplast]. transport of 5-methoxytryptamine, no gene assigned.
- Serotonin [cytosol] + Melatonin biosynthesis ex-/import constraint [chloroplast] -> Serotonin [chloroplast]. transport of serotonin, no gene assigned.
- Primary fluorescent chlorophyll catabolite [chloroplast] -> Primary fluorescent chlorophyll catabolite [cytosol]. Transport of primary fluorescent chlorophyll catabolite to rest of the cell, no gene assigned.
- Choline [cytosol] -> Choline [chloroplast]. Choline transporter, no gene assigned. 10.1006/MBEN.2000.0158
- dCMP [cytosol] -> dCMP [chloroplast]. Transport of dCMP from rest of the cell, no gene assigned. Cytidine synthesis occurs in the cytosol exclusively, but the reactions downstream are identified in chloroplast
- Deoxycytidine [cytosol] -> Deoxycytidine [chloroplast]. Transport of Deoxycytidine from rest of the cell, no gene assigned. Cytidine synthesis occurs in the cytosol exclusively, but the reactions downstream are identified in chloroplast
- Decanoic acid [chloroplast] -> Decanoic acid [cytosol]. Transport of Decanoic acid to rest of the cell, no gene assigned. Evidence for enzymes producing is there, but furhter fate is unclear
- Dodecanoic acid [chloroplast] -> Dodecanoic acid [cytosol]. Transport of Dodecanoic acid to rest of the cell, no gene assigned. Evidence for enzymes producing is there, but furhter fate is unclear
- ent-Isokaurene [chloroplast] -> ent-Isokaurene [cytosol]. Transport of ent-Isokaurene to rest of the cell, no gene assigned. Diterpene synthesized in chloroplasts, but further pathway's sub-cellular localization unknown 10.1016/j.febslet.2011.09.038
- ent-Kaurene [chloroplast] -> ent-Kaurene [cytosol]. Transport of ent-kaurene to rest of the cell, no gene assigned.
- Melatonin [chloroplast] -> Melatonin [cytosol] + Melatonin precursor export pseudo metabolite [chloroplast]. transport of melatonin, no gene assigned.
- alpha,alpha-Trehalose [chloroplast] -> alpha,alpha-Trehalose [cytosol]. Transport of alpha,alpha-Trehalose to rest of the cell, no gene assigned.
- Ammonia [cytosol] -> Ammonia [chloroplast]. Ammonia transporter, no gene assigned.
- Octanoic acid [chloroplast] -> Octanoic acid [cytosol]. Transport of Octanoic acid to rest of the cell, no gene assigned. Evidence for enzymes producing is there, but furhter fate is unclear
- 2-Oxoglutaramate [cytosol] -> 2-Oxoglutaramate [chloroplast]. 2-Oxoglutaramate transporter, no gene assigned.
- 2-Oxosuccinamate [cytosol] -> 2-Oxosuccinamate [chloroplast]. 2-Oxosuccinamate transporter, no gene assigned.
- 4-Aminobenzoate; p-ABA [chloroplast] -> 4-Aminobenzoate; p-ABA [cytosol] + THF biosynthesis ex-/import constraint [chloroplast]. p-ABA transporter, precursor for THF production, no gene assigned. 10.1111/j.1399-3054.2006.00587.x
- 5,6,7,8-Tetrahydrofolate [cytosol] + THF biosynthesis ex-/import constraint [chloroplast] -> 5,6,7,8-Tetrahydrofolate [chloroplast]. Tr_THF, no gene assigned. 10.1111/j.1399-3054.2006.00587.x
- 5,6,7,8-Tetrahydrofolate [chloroplast] -> 5,6,7,8-Tetrahydrofolate [cytosol] + THF biosynthesis ex-/import constraint [chloroplast]. Tr_THF (reversible), no gene assigned. 10.1111/j.1399-3054.2006.00587.x
- 9beta-Pimara-7,15-diene [chloroplast] -> 9beta-Pimara-7,15-diene [cytosol]. Transport of 9beta-Pimara-7,15-diene to rest of the cell, no gene assigned. precursor for oryzallexins, but further pathway's sub-cellular localization unknown doi.org/10.1111/j.1365-313x.2010.04408.x
- Putrescine [chloroplast] -> Putrescine [cytosol]. Transport of Putrescine to rest of the cell, no gene assigned. Necessary based on enzymes producing/consuming putrescine
- Riboflavin [chloroplast] -> Riboflavin [cytosol]. riboflavin transporter, no gene assigned. Riboflavin produced in chloroplasts and metabolized in plastid, cytosol, mitochondrion according to Sandoval et al 2008 ( 10.1074/jbc.M803416200 )
- (+)-Sandaracopimaradiene [chloroplast] -> (+)-Sandaracopimaradiene [cytosol]. Transport of Sandaracopimaradiene to rest of the cell, no gene assigned. precursor for oryzallexins, but further pathway's sub-cellular localization unknown dx.doi.org/10.1104/pp.111.187518
- Sucrose [cytosol] + 7.93429 prot_Q0WWW9 [chloroplast] -> Sucrose [chloroplast]. Sucrose transporter, encoded by At5g59250.
- trans-Zeatin riboside [chloroplast] -> trans-Zeatin riboside [cytosol]. trans-zeatin riboside transporter, precursor for zeatin/cytokininin production, no gene assigned.
- Tetradecanoic acid [chloroplast] -> Tetradecanoic acid [cytosol]. Transport of Tetradecanoic acid to rest of the cell, no gene assigned. Evidence for enzymes producing is there, but furhter fate is unclear
- alpha-Tocopherol [chloroplast] -> alpha-Tocopherol [cytosol]. Transport of alpha-Tocopherol to rest of the cell, no gene assigned.
- Xanthoxin [chloroplast] -> Xanthoxin [cytosol]. Xanthoxin transporter, precursor for ABA production, no gene assigned. 10.1073/pnas.2502160122
- gamma-L-Glutamyl-L-cysteine [chloroplast] -> gamma-L-Glutamyl-L-cysteine [cytosol]. t_CLT, no gene assigned.
- Maltose [chloroplast] -> Maltose [cytosol]. t_MEX, no gene assigned.
- Orthophosphate [chloroplast] + D-Erythrose 4-phosphate [cytosol] -> Orthophosphate [cytosol] + Erythrose 4-phosphate [chloroplast]. t_XPT_E4P, no gene assigned.
- Orthophosphate [chloroplast] + D-Ribulose 5-phosphate [cytosol] -> Orthophosphate [cytosol] + Ribulose 5-phosphate [chloroplast]. t_XPT_R5P, no gene assigned.
- Orthophosphate [chloroplast] + D-Xylulose 5-phosphate [cytosol] -> Orthophosphate [cytosol] + Xylulose 5-phosphate [chloroplast]. t_XPT_X5P, no gene assigned.
- Glucose [chloroplast] -> Glucose [cytosol]. t_pGlcT, no gene assigned.
- Acetate [cytosol] -> Acetate [chloroplast]. AC diffusion, no gene assigned.
- Acetate [chloroplast] -> Acetate [cytosol]. AC diffusion (reversible), no gene assigned.
- Adenosine 5-monophosphate [chloroplast] -> Adenosine 5-monophosphate [cytosol]. Brittle1 protein transporter, no gene assigned.
- Adenosine 5-monophosphate [cytosol] + Nicotinamide adenine dinucleotide [chloroplast] -> Adenosine 5-monophosphate [chloroplast] + Nicotinamide adenine dinucleotide [cytosol]. NAD transporter (reversible), no gene assigned.
- Adenosine 5-monophosphate [chloroplast] + Nicotinamide adenine dinucleotide [cytosol] -> Adenosine 5-monophosphate [cytosol] + Nicotinamide adenine dinucleotide [chloroplast]. NAD transporter, no gene assigned.
- Adenosine 5-diphosphate [chloroplast] -> Adenosine 5-diphosphate [cytosol]. Brittle1 protein transporter, no gene assigned.
- Adenosine 5-diphosphate [cytosol] + Nicotinamide adenine dinucleotide [chloroplast] -> Adenosine 5-diphosphate [chloroplast] + Nicotinamide adenine dinucleotide [cytosol]. NAD transporter (reversible), no gene assigned.
- Adenosine 5-diphosphate [chloroplast] + Nicotinamide adenine dinucleotide [cytosol] -> Adenosine 5-diphosphate [cytosol] + Nicotinamide adenine dinucleotide [chloroplast]. NAD transporter, no gene assigned.
- Adenosine 5-triphosphate [chloroplast] + Adenosine 5-diphosphate [cytosol] -> Adenosine 5-triphosphate [cytosol] + Adenosine 5-diphosphate [chloroplast]. t_NTT (reversible), no gene assigned.
- Adenosine 5-triphosphate [cytosol] + Adenosine 5-diphosphate [chloroplast] + Orthophosphate [chloroplast] -> Adenosine 5-triphosphate [chloroplast] + Adenosine 5-diphosphate [cytosol] + Orthophosphate [cytosol]. Nucleotide transporter, no gene assigned.
- Adenosine 5-triphosphate [chloroplast] -> Adenosine 5-triphosphate [cytosol]. Brittle1 protein transporter, no gene assigned.
- 3 H2O, water [cytosol] + 3 Adenosine 5-triphosphate [cytosol] -> 3 Adenosine 5-diphosphate [cytosol] + 2 Orthophosphate [cytosol] + Orthophosphate [chloroplast] + 3 H+, proton [chloroplast]. Import Pi, no gene assigned.
- H+, proton [chloroplast] -> H+, proton [cytosol]. transport, PC (reversible), no gene assigned.
- H+, proton [cytosol] -> H+, proton [chloroplast]. transport, PC, no gene assigned.
- Pyruvate [chloroplast] + H+, proton [chloroplast] -> Pyruvate [cytosol] + H+, proton [cytosol]. Tr_Pyr_H_hc (reversible), no gene assigned.
- Pyruvate [cytosol] + H+, proton [cytosol] -> Pyruvate [chloroplast] + H+, proton [chloroplast]. Tr_Pyr_H_hc, no gene assigned.
- Pyruvate [chloroplast] + Malate [cytosol] -> Pyruvate [cytosol] + Malate [chloroplast]. Tr_Pyr_Mal_hc, no gene assigned.
- Pyruvate [cytosol] + Malate [chloroplast] -> Pyruvate [chloroplast] + Malate [cytosol]. Tr_Pyr_Mal_hc (reversible), no gene assigned.
- Glutamate [chloroplast] + Malate [cytosol] -> Glutamate [cytosol] + Malate [chloroplast]. t_DiT2, no gene assigned.
- Glutamate [cytosol] -> Glutamate [chloroplast]. Glu importer, no gene assigned.
- alpha-Ketoglutarate, 2-Oxoglutarate [cytosol] + Malate [chloroplast] -> alpha-Ketoglutarate, 2-Oxoglutarate [chloroplast] + Malate [cytosol]. t_DiT1, no gene assigned.
- Oxaloacetate [cytosol] + Malate [chloroplast] -> Oxaloacetate [chloroplast] + Malate [cytosol]. t_DiT1b, no gene assigned.
- H+, proton [cytosol] + Pyrimidine (precursor) ex-/import pseudo metabolite [chloroplast] + Uracil [cytosol] + 14.4557 prot_G01469 [chloroplast] -> H+, proton [chloroplast] + Uracil [chloroplast]. transport, Uracil, encoded by ATSah_0_5G12440.
- Adenosine 5-triphosphate [cytosol] + Adenosine 5-diphosphate [chloroplast] -> Adenosine 5-triphosphate [chloroplast] + Adenosine 5-diphosphate [cytosol]. t_NTT, no gene assigned.
- Cytidine 5-monophosphate [chloroplast] -> Cytidine 5-monophosphate [cytosol]. transport, CMP, no gene assigned.
- Cytidine 5-monophosphate [cytosol] -> Cytidine 5-monophosphate [chloroplast]. transport, CMP (reversible), no gene assigned.
- CO2, carbon dioxide [cytosol] -> CO2, carbon dioxide [chloroplast]. CO2 diffusion, no gene assigned.
- CO2, carbon dioxide [chloroplast] -> CO2, carbon dioxide [cytosol]. CO2 diffusion (reversible), no gene assigned.
- Cytidine triphosphate [cytosol] -> Cytidine triphosphate [chloroplast]. transport, CTP, no gene assigned.
- Cytidine triphosphate [chloroplast] -> Cytidine triphosphate [cytosol]. transport, CTP (reversible), no gene assigned.
- N-Carbamoyl-L-aspartate [chloroplast] -> N-Carbamoyl-L-aspartate [cytosol] + Pyrimidine (precursor) ex-/import pseudo metabolite [chloroplast]. transport, CAs, no gene assigned.
- N-Carbamoyl-L-aspartate [cytosol] + Pyrimidine (precursor) ex-/import pseudo metabolite [chloroplast] -> N-Carbamoyl-L-aspartate [chloroplast]. transport, CAs (reversible), no gene assigned.
- (R)-N6-dihydrolipoyl-L-lysyl-(protein) [cytosol] -> (R)-N6-dihydrolipoyl-L-lysyl-(protein) [chloroplast]. transport, dAD, no gene assigned.
- (R)-N6-dihydrolipoyl-L-lysyl-(protein) [chloroplast] -> (R)-N6-dihydrolipoyl-L-lysyl-(protein) [cytosol]. transport, dAD (reversible), no gene assigned.
- Guanosine diphosphate [cytosol] -> Guanosine diphosphate [chloroplast]. transport, GDP, no gene assigned.
- Guanosine diphosphate [chloroplast] -> Guanosine diphosphate [cytosol]. transport, GDP (reversible), no gene assigned.
- [GP0101] PC(16:0/18:2(9Z,12Z)) [cytosol] -> [GP0101] PC(16:0/18:2(9Z,12Z)) [outerChloroplastEnvelopeMembrane]. transport, PC, no gene assigned.
- [GP0101] PC(16:0/18:2(9Z,12Z)) [outerChloroplastEnvelopeMembrane] -> [GP0101] PC(16:0/18:2(9Z,12Z)) [cytosol]. transport, PC (reversible), no gene assigned.
- [GP0101] PC(18:1(9Z)_18:2(9Z,12Z)) [cytosol] -> [GP0101] PC(18:1(9Z)_18:2(9Z,12Z)) [outerChloroplastEnvelopeMembrane]. transport, PC, no gene assigned.
- [GP0101] PC(18:1(9Z)_18:2(9Z,12Z)) [outerChloroplastEnvelopeMembrane] -> [GP0101] PC(18:1(9Z)_18:2(9Z,12Z)) [cytosol]. transport, PC (reversible), no gene assigned.
- [GP0101] PC(18:2(9Z,12Z)/18:2(9Z,12Z)) [cytosol] -> [GP0101] PC(18:2(9Z,12Z)/18:2(9Z,12Z)) [outerChloroplastEnvelopeMembrane]. transport, PC, no gene assigned.
- [GP0101] PC(18:2(9Z,12Z)/18:2(9Z,12Z)) [outerChloroplastEnvelopeMembrane] -> [GP0101] PC(18:2(9Z,12Z)/18:2(9Z,12Z)) [cytosol]. transport, PC (reversible), no gene assigned.
- Guanosine triphosphate [cytosol] -> Guanosine triphosphate [chloroplast]. transport, GTP, no gene assigned.
- Guanosine triphosphate [chloroplast] -> Guanosine triphosphate [cytosol]. transport, GTP (reversible), no gene assigned.
- H2O, water [cytosol] -> H2O, water [chloroplast]. H2O diffusion, no gene assigned.
- H2O, water [chloroplast] -> H2O, water [cytosol]. H2O diffusion (reversible), no gene assigned.
- Hydrosulfide [cytosol] -> Hydrosulfide [chloroplast]. H2S diffusion, no gene assigned.
- Hydrosulfide [chloroplast] -> Hydrosulfide [cytosol]. H2S diffusion (reversible), no gene assigned.
- 3-Methyl-2-oxobutanoate [chloroplast] -> 3-Methyl-2-oxobutanoate [cytosol]. transport, MOB, no gene assigned.
- 3-Methyl-2-oxobutanoate [cytosol] -> 3-Methyl-2-oxobutanoate [chloroplast]. transport, MOB (reversible), no gene assigned.
- Nicotinic acid ribonucleotide [chloroplast] -> Nicotinic acid ribonucleotide [cytosol]. transport, NAR, no gene assigned.
- Nicotinic acid ribonucleotide [cytosol] -> Nicotinic acid ribonucleotide [chloroplast]. transport, NAR (reversible), no gene assigned.
- O2, oxygen [cytosol] -> O2, oxygen [chloroplast]. O2 diffusion, no gene assigned.
- O2, oxygen [chloroplast] -> O2, oxygen [cytosol]. O2 diffusion (reversible), no gene assigned.
- [FA0201] FA 18:4;O [(15Z)-12-Oxophyto-10,15-dienoate] [chloroplastMembrane] -> [FA0201] FA 18:4;O [(15Z)-12-Oxophyto-10,15-dienoate] [cytosol]. transport, OPDA, no gene assigned.
- [FA0201] FA 18:4;O [(15Z)-12-Oxophyto-10,15-dienoate] [cytosol] -> [FA0201] FA 18:4;O [(15Z)-12-Oxophyto-10,15-dienoate] [chloroplastMembrane]. transport, OPDA (reversible), no gene assigned.
- Shikimate [chloroplast] -> Shikimate [cytosol]. transport, SA, no gene assigned.
- Shikimate [cytosol] -> Shikimate [chloroplast]. transport, SA (reversible), no gene assigned.
- Sulfate [cytosol] -> Sulfate [chloroplast]. SO4 diffusion, no gene assigned.
- Sulfate [chloroplast] -> Sulfate [cytosol]. SO4 diffusion (reversible), no gene assigned.
- Selenate [cytosol] -> Selenate [chloroplast]. Diffusion of selenate (analogously to SO4), no gene assigned.
- Selenate [chloroplast] -> Selenate [cytosol]. Diffusion of selenate (analogously to SO4) (reversible), no gene assigned.
- Orthophosphate [cytosol] + 3-Phosphoglycerate [chloroplast] -> Orthophosphate [chloroplast] + 3-Phosphoglycerate [cytosol]. TP/Pi translocator, no gene assigned.
- Orthophosphate [chloroplast] + 3-Phosphoglycerate [cytosol] -> Orthophosphate [cytosol] + 3-Phosphoglycerate [chloroplast]. TP/Pi translocator (reversible), no gene assigned.
- Orthophosphate [cytosol] + glycerone phosphate [chloroplast] + 3-Phosphoglycerate [cytosol] -> Orthophosphate [chloroplast] + Dihydroxyacetone phosphate [cytosol] + 3-Phosphoglycerate [chloroplast]. t TPT DAP, no gene assigned.
- Orthophosphate [chloroplast] + Dihydroxyacetone phosphate [cytosol] -> Orthophosphate [cytosol] + glycerone phosphate [chloroplast]. TP/Pi translocator (reversible), no gene assigned.
- Orthophosphate [cytosol] + glycerone phosphate [chloroplast] -> Orthophosphate [chloroplast] + Dihydroxyacetone phosphate [cytosol]. TP/Pi translocator, no gene assigned.
- Orthophosphate [cytosol] + Glyceraldehyde 3-phosphate [chloroplast] + 3-Phosphoglycerate [cytosol] -> Orthophosphate [chloroplast] + Glyceraldehyde 3-phosphate [cytosol] + 3-Phosphoglycerate [chloroplast]. t TPT G3P, no gene assigned.
- Orthophosphate [chloroplast] + Glyceraldehyde 3-phosphate [cytosol] -> Orthophosphate [cytosol] + Glyceraldehyde 3-phosphate [chloroplast]. TP/Pi translocator (reversible), no gene assigned.
- Orthophosphate [cytosol] + Glyceraldehyde 3-phosphate [chloroplast] -> Orthophosphate [chloroplast] + Glyceraldehyde 3-phosphate [cytosol]. TP/Pi translocator, no gene assigned.
- Adenosylhomocysteine [cytosol] + S-Adenosylmethionine [chloroplast] -> Adenosylhomocysteine [chloroplast] + S-Adenosylmethionine [cytosol]. adomet / adohcy exchange, no gene assigned. see doi.org/10.1104/pp.106.086975 , doi.org/10.3389/fpls.2021.643403
- Adenosylhomocysteine [chloroplast] + S-Adenosylmethionine [cytosol] -> Adenosylhomocysteine [cytosol] + S-Adenosylmethionine [chloroplast]. adomet / adohcy exchange (reversible), no gene assigned. see doi.org/10.1104/pp.106.086975 , doi.org/10.3389/fpls.2021.643403
- 3-beta-D-Galactosyl-sn-glycerol [chloroplast] -> 3-beta-D-Galactosyl-sn-glycerol [cytosol]. transport, beta-GG, no gene assigned.
- 3-beta-D-Galactosyl-sn-glycerol [cytosol] -> 3-beta-D-Galactosyl-sn-glycerol [chloroplast]. transport, beta-GG (reversible), no gene assigned.
- tRNA(Glu) [cytosol] -> tRNA(Glu) [chloroplast]. transport, tRNA, no gene assigned.
- tRNA(Glu) [chloroplast] -> tRNA(Glu) [cytosol]. transport, tRNA (reversible), no gene assigned.
- Glycolate [chloroplast] -> Glycolate [cytosol] + photorespiration exchange constraint [chloroplast]. glycolate transporter, no gene assigned.
- Glycolate [cytosol] + photorespiration exchange constraint [chloroplast] -> Glycolate [chloroplast]. glycolate transporter (reversible), no gene assigned.
- D-glycerate [cytosol] + photorespiration exchange constraint [chloroplast] + 0.447002 prot_standard [chloroplast] -> Glycerate [chloroplast]. glycerate transporter (reversible), no gene assigned.
- Glycerate [chloroplast] + 0.447002 prot_standard [chloroplast] -> D-glycerate [cytosol] + photorespiration exchange constraint [chloroplast]. glycerate transporter, no gene assigned.
- Orthophosphate [chloroplast] + Phosphoenolpyruvate [cytosol] -> Orthophosphate [cytosol] + Phosphoenolpyruvate [chloroplast]. t_PPT, no gene assigned.
- Orthophosphate [cytosol] + Phosphoenolpyruvate [chloroplast] -> Orthophosphate [chloroplast] + Phosphoenolpyruvate [cytosol]. t_PPT (reversible), no gene assigned.

Genes: ATSah_0_1G50700, ATSah_0_3G52330, ATSah_0_1G28200, ATSah_0_1G58020, ATSah_0_3G29500, At1g27695, At3g06960, ATSah_0_5G12440, At5g59250

Subsystem: transport